Ubiquinone and other terpenoid-quinone biosynthesis - Burkholderia glumae LMG 2196 = ATCC 33617
KEGG pathway bgu00130
Organism: Burkholderia glumae LMG 2196 = ATCC 33617 (Prokaryotes > Bacteria > Betaproteobacteria > Burkholderia)
Genes are placed on KEGG's reference pathway by orthology. The organism may not use every step.
Only part of this genome's gene assignments is listed here.
Class: Metabolism > Metabolism of cofactors and vitamins

Ubiquinone biosynthesis, prokaryotes, chorismate (+ polyprenyl-PP) => ubiquinol (module M00117, complete in this genome)
(1) Chorismate <=> 4-Hydroxybenzoate. 4-Hydroxybenzoate + Pyruvate <=> Chorismate (R01302, EC 4.1.3.40). Catalysed by chorismate lyase: KS03_125.
(2) 4-Hydroxybenzoate + all-trans-Polyprenyl diphosphate => 4-Hydroxy-3-polyprenylbenzoate. all-trans-Polyprenyl diphosphate + 4-Hydroxybenzoate <=> 4-Hydroxy-3-polyprenylbenzoate + Diphosphate (R05000, EC 2.5.1.39). Catalysed by 4-hydroxybenzoate polyprenyltransferase: ubiA (KS03_1543).
(3) 4-Hydroxy-3-polyprenylbenzoate => 2-Polyprenylphenol. 2-Polyprenylphenol + CO2 <=> 4-Hydroxy-3-polyprenylbenzoate (R04985, EC 4.1.1.98). Catalysed by 4-hydroxy-3-polyprenylbenzoate decarboxylase: KS03_1717; flavin prenyltransferase: KS03_1343.
(4) 2-Polyprenylphenol => 2-Polyprenyl-6-hydroxyphenol. 2-Polyprenylphenol + NADPH + H+ + Oxygen <=> 2-Polyprenyl-6-hydroxyphenol + NADP+ + H2O (R08768, EC 1.14.13.240). Catalysed by 2-polyprenylphenol 6-hydroxylase: KS03_1355.
(5) 2-Polyprenyl-6-hydroxyphenol => 2-Polyprenyl-6-methoxyphenol. 2-Polyprenyl-6-hydroxyphenol + S-Adenosyl-L-methionine <=> 2-Polyprenyl-6-methoxyphenol + S-Adenosyl-L-homocysteine (R08769, EC 2.1.1.222). Catalysed by 2-polyprenyl-6-hydroxyphenyl methylase / 3-demethylubiquinone-9 3-methyltransferase: ubiG (KS03_1804).
(6) 2-Polyprenyl-6-methoxyphenol => 2-Methoxy-6-all-trans-polyprenyl-1,4-benzoquinol. 2-Polyprenyl-6-methoxyphenol + Oxygen <=> 2-Methoxy-6-all-trans-polyprenyl-1,4-benzoquinol + H2O (R12658, EC 1.14.13.-). Catalysed by 2-octaprenyl-6-methoxyphenol hydroxylase: KS03_1513.
(7) 2-Methoxy-6-all-trans-polyprenyl-1,4-benzoquinol => 5-Methoxy-2-methyl-3-(all-trans-polyprenyl)benzene-1,4-diol. S-Adenosyl-L-methionine + 2-Methoxy-6-all-trans-polyprenyl-1,4-benzoquinol <=> S-Adenosyl-L-homocysteine + 5-Methoxy-2-methyl-3-(all-trans-polyprenyl)benzene-1,4-diol (R09737, EC 2.1.1.201). Catalysed by demethylmenaquinone methyltransferase / 2-methoxy-6-polyprenyl-1,4-benzoquinol methylase: KS03_537.
(8) 5-Methoxy-2-methyl-3-(all-trans-polyprenyl)benzene-1,4-diol => 3-Demethylubiquinol. 5-Methoxy-2-methyl-3-(all-trans-polyprenyl)benzene-1,4-diol + Reduced acceptor + Oxygen <=> 3-Demethylubiquinol + Acceptor + H2O (R12067, EC 1.14.99.60). Catalysed by 3-demethoxyubiquinol 3-hydroxylase: KS03_1383.
(9) 3-Demethylubiquinol => Ubiquinol. S-Adenosyl-L-methionine + 3-Demethylubiquinol <=> S-Adenosyl-L-homocysteine + Ubiquinol (R12657, EC 2.1.1.64). Catalysed by 2-polyprenyl-6-hydroxyphenyl methylase / 3-demethylubiquinone-9 3-methyltransferase: ubiG.

Ubiquinone biosynthesis, O2-independent, prokaryotes, chorismate (+ polyprenyl-PP) => ubiquinol (module M00989, complete in this genome)
(1) Chorismate <=> 4-Hydroxybenzoate. Reaction R01302 (KS03_125), as in step 1 of module M00117.
(2) 4-Hydroxybenzoate + all-trans-Polyprenyl diphosphate => 4-Hydroxy-3-polyprenylbenzoate. Reaction R05000 (ubiA), as in step 2 of module M00117.
(3) 4-Hydroxy-3-polyprenylbenzoate => 2-Polyprenylphenol. Reaction R04985 (KS03_1717, KS03_1343), as in step 3 of module M00117.
(4) 2-Polyprenylphenol => 2-Polyprenyl-6-hydroxyphenol. 2-Polyprenylphenol + Prephenate + Acceptor <=> 2-Polyprenyl-6-hydroxyphenol + Phenylpyruvate + CO2 + Reduced acceptor (R13439, EC 1.97.1.15). Catalysed by 2-(all-trans-polyprenyl)phenol 6-hydroxylase (prephenate) UbiU: KS03_4161; 2-(all-trans-polyprenyl)phenol 6-hydroxylase (prephenate) UbiV: KS03_4160.
(5) 2-Polyprenyl-6-hydroxyphenol => 2-Polyprenyl-6-methoxyphenol. Reaction R08769 (ubiG), as in step 5 of module M00117.
(6) 2-Polyprenyl-6-methoxyphenol => 2-Methoxy-6-all-trans-polyprenyl-1,4-benzoquinol. 2-Polyprenyl-6-methoxyphenol + Prephenate + Acceptor <=> 2-Methoxy-6-all-trans-polyprenyl-1,4-benzoquinol + Phenylpyruvate + CO2 + Reduced acceptor (R13440, EC 1.97.1.15). Catalysed by 2-(all-trans-polyprenyl)phenol 6-hydroxylase (prephenate) UbiU: KS03_4161; 2-(all-trans-polyprenyl)phenol 6-hydroxylase (prephenate) UbiV: KS03_4160.
(7) 2-Methoxy-6-all-trans-polyprenyl-1,4-benzoquinol => 5-Methoxy-2-methyl-3-(all-trans-polyprenyl)benzene-1,4-diol. Reaction R09737 (KS03_537), as in step 7 of module M00117.
(8) 5-Methoxy-2-methyl-3-(all-trans-polyprenyl)benzene-1,4-diol => 3-Demethylubiquinol. 5-Methoxy-2-methyl-3-(all-trans-polyprenyl)benzene-1,4-diol + Prephenate + Acceptor <=> 3-Demethylubiquinol + Phenylpyruvate + CO2 + Reduced acceptor (R13441, EC 1.97.1.15). Catalysed by 2-(all-trans-polyprenyl)phenol 6-hydroxylase (prephenate) UbiU: KS03_4161; 2-(all-trans-polyprenyl)phenol 6-hydroxylase (prephenate) UbiV: KS03_4160.
(9) 3-Demethylubiquinol => Ubiquinol. Reaction R12657 (ubiG), as in step 9 of module M00117.

Further reactions
  Demethylmenaquinol => Menaquinol. Demethylmenaquinol + S-Adenosyl-L-methionine <=> Menaquinol + S-Adenosyl-L-homocysteine (R09736, EC 2.1.1.163). Catalysed by demethylmenaquinone methyltransferase / 2-methoxy-6-polyprenyl-1,4-benzoquinol methylase: KS03_537.
  Phylloquinone => Phylloquinol. Phylloquinone + NADH + H+ <=> Phylloquinol + NAD+ (R03816, EC 1.6.5.2). Catalysed by NAD(P)H dehydrogenase (quinone): KS03_5476; NAD(P)H dehydrogenase (quinone): wrbA (KS03_3000).
  Links 2-Polyprenyl-3-methyl-6-methoxy-1,4-benzoquinone and 2-Polyprenyl-3-methyl-5-hydroxy-6-methoxy-1,4-benzoquinone. 2-Polyprenyl-3-methyl-6-methoxy-1,4-benzoquinone + Reduced acceptor + Oxygen <=> 2-Polyprenyl-3-methyl-5-hydroxy-6-methoxy-1,4-benzoquinone + Acceptor + H2O (R08775, EC 1.14.13.-). Catalysed by 3-demethoxyubiquinol 3-hydroxylase: KS03_1383.
  Menaquinone => Menaquinol. Menaquinone + H+ + NADH <=> Menaquinol + NAD+ (R02964, EC 1.6.5.2). Catalysed by NAD(P)H dehydrogenase (quinone): KS03_5476; NAD(P)H dehydrogenase (quinone): wrbA.
  3-(4-Hydroxyphenyl)pyruvate => Homogentisate. 3-(4-Hydroxyphenyl)pyruvate + Oxygen <=> Homogentisate + CO2 (R02521, EC 1.13.11.27). Catalysed by 4-hydroxyphenylpyruvate dioxygenase: hppD (KS03_1166), KS03_4763.
  4-Hydroxybenzoyl-CoA => 4-Hydroxybenzoate. 4-Hydroxybenzoyl-CoA + H2O <=> 4-Hydroxybenzoate + CoA (R01301, EC 3.1.2.23). Catalysed by 4-hydroxybenzoyl-CoA thioesterase: KS03_4780.
  2-Polyprenyl-6-methoxyphenol + Oxygen <=> 2-Polyprenyl-6-methoxy-1,4-benzoquinone + H2O (R08773, EC 1.14.13.-). Catalysed by 2-octaprenyl-6-methoxyphenol hydroxylase: KS03_1513.
  2-Polyprenyl-6-methoxy-1,4-benzoquinone + S-Adenosyl-L-methionine <=> 2-Polyprenyl-3-methyl-6-methoxy-1,4-benzoquinone + S-Adenosyl-L-homocysteine (R08774). Catalysed by demethylmenaquinone methyltransferase / 2-methoxy-6-polyprenyl-1,4-benzoquinol methylase: KS03_537.

Other genes on the map
  KS03_4159: 2-(all-trans-polyprenyl)phenol 6-hydroxylase (prephenate) accessory factor UbiT [K24843]

Modules complete in this genome
  Ubiquinone biosynthesis, prokaryotes, chorismate (+ polyprenyl-PP) => ubiquinol (M00117)
  Ubiquinone biosynthesis, O2-independent, prokaryotes, chorismate (+ polyprenyl-PP) => ubiquinol (M00989)
